phospholipid biosynthesis CL(15:0cyclo/15:0cyclo/16:0/18:1(9Z)) (PW001069)

Organism: Escherichia coli K-12 MG1655
Source: ECMDB

Reactions of these enzymes among the pathway's metabolites
1. Dihydroxyacetone phosphate + Hydrogen Ion + NADPH => NADP + Glycerol 3-phosphate; enzyme: Glycerol-3-phosphate dehydrogenase [NAD(P)+] (gpsA)
2. DG(19:1(9Z)/18:1(9Z)/0:0) + Hydrogen Ion + Cytidine triphosphate => Pyrophosphate + CDP-DG(19:1(9Z)/18:1(9Z)); enzyme: Phosphatidate cytidylyltransferase (cdsA)
3. CDP-DG(19:1(9Z)/18:1(9Z)) + Glycerol 3-phosphate => Hydrogen Ion + Cytidine monophosphate + PGP(18:1(9Z)/18:1(9Z)); enzyme: CDP-diacylglycerol--glycerol-3-phosphate 3-phosphatidyltransferase (pgsA)
4. Water + PGP(16:1(9Z)/16:1(9Z)) => Phosphate + PG(16:1(9Z)/16:1(9Z)); enzyme: Phosphatidylglycerophosphatase A (pgpA), Phosphatidylglycerophosphatase B (pgpB)
5. Hydrogen Ion + PS(18:1(9Z)/16:0) => Carbon dioxide + PE(18:1(9Z)/15:0); enzyme: Phosphatidylserine decarboxylase proenzyme (psd)

Proteins
1-acyl-sn-glycerol-3-phosphate acyltransferase (plsC, b3018, P26647); Acyl carrier protein (acpP, b1094, P0A6A8); CDP-diacylglycerol--glycerol-3-phosphate 3-phosphatidyltransferase (pgsA, b1912, P0ABF8); CDP-diacylglycerol--serine O-phosphatidyltransferase (pssA, b2585, P23830); Cardiolipin synthase C (clsC, b1046, P75919); Glycerol-3-phosphate acyltransferase (plsB, b4041, P0A7A7); Glycerol-3-phosphate dehydrogenase [NAD(P)+] (gpsA, b3608, P0A6S7); Phosphatidate cytidylyltransferase (cdsA, b0175, P0ABG1); Phosphatidylglycerophosphatase A (pgpA, b0418, P18200); Phosphatidylglycerophosphatase B (pgpB, b1278, P0A924); Phosphatidylserine decarboxylase proenzyme (psd, b4160, P0A8K1)

Metabolites
CDP-DG(19:1(9Z)/18:1(9Z)); CL(15:0cyclo/15:0cyclo/16:0/18:1(9Z)); Carbon dioxide; Coenzyme A; Cytidine monophosphate; Cytidine triphosphate; DG(19:1(9Z)/18:1(9Z)/0:0); Dihydroxyacetone phosphate; Ethanolamine; Glycerol 3-phosphate; Hydrogen ion; L-Serine; LPA(18:1(9Z)/0:0); NADP; NADPH; Octadecenoyl-CoA (N-C18:1CoA); PE(18:1(9Z)/15:0); PG(15:0/16:1); PG(16:1(9Z)/16:1(9Z)); PGP(16:1(9Z)/16:1(9Z)); PGP(18:1(9Z)/18:1(9Z)); PS(18:1(9Z)/16:0); PS(19:iso/18:1(9Z)); Phosphate; Pyrophosphate; Stearoyl-CoA; Water